Transport reactions in Homo sapiens (part 13 of 19)
Subsystem of blankName (kaist-sbml/BtaSBML2964), a genome-scale metabolic model of Homo sapiens. It holds 4054 reactions and 571 genes.

2663. Pyridoxal 5'-Phosphate Transport via Diffusion, Mitochondrial
   pyridoxal-phosphate [cytosol] <-> pyridoxal-phosphate [mitochondria]
   Evidence: PMID 6263901, 7174673

2664. 13-Cis-Retinoic Acid Transport, Nuclear, EC 2.4.2.2
   13-cis-retinoate [cytosol] <-> 13-cis-retinoate [nucleus]
   Evidence: PMID 1503811

2665. Fatty Acid Retinol Efflux
   retinyl-ester [cytosol] -> retinyl-ester [extracellular]
   Evidence: PMID 1503811

2666. Fatty Acid Retinol Efflux (9-Cis)
   Fatty Acid 9-Cis-Retinol [cytosol] -> Fatty Acid 9-Cis-Retinol [extracellular]
   Evidence: PMID 1503811

2667. Sterol Carrier Protein 2, EC 1.5.1.10
   4,8-Dimethylnonanoyl Coenzyme A [cytosol] <-> 4,8-Dimethylnonanoyl Coenzyme A [peroxisome]
   Genes: SCP2
   Evidence: PMID 1703300

2668. Ser/Thr Transport (from Golgi to Lysosome)
   Protein-Linked Serine Or Threonine Residue (O-Glycosylation Site) [Golgi apparatus] <-> Protein-Linked Serine Or Threonine Residue (O-Glycosylation Site) [lysosome]
   Evidence: PMID 10811962, 11161786

2669. Thiamine Diphosphate Transport in via Anion Antiport, Mitochondria
   2 H2O [mitochondria] + thiamin-PP [cytosol] -> 2 H2O [cytosol] + thiamin-PP [mitochondria]
   Evidence: PMID 12014993

2670. Thiamine Triphosphate Transport in via Anion Antiport
   3 H2O [extracellular] + thiamin-PPP [cytosol] -> 3 H2O [cytosol] + thiamin-PPP [extracellular]
   Genes: SLC19A1
   Evidence: PMID 10542220, 14770311

2671. Fatty Acid Intracellular Transport
   (5Z,8Z,11Z,14Z,17Z)-eicosapentaenoyl-CoA [cytosol] <-> (5Z,8Z,11Z,14Z,17Z)-eicosapentaenoyl-CoA [peroxisome]

2672. 27 Hydroxy Cholesterol Transport
   26-hydroxycholesterol [endoplasmic reticulum] <-> 26-hydroxycholesterol [mitochondria]

2673. Transport of 26-Hydroxycholesterol, Intracellular
   26-hydroxycholesterol [mitochondria] <-> 26-hydroxycholesterol [cytosol]

2674. Transport of 26-Hydroxycholesterol, Extracellular Space, within Lipoproteins
   26-hydroxycholesterol [cytosol] -> 26-hydroxycholesterol [extracellular]
   Evidence: PMID 10998465

2675. Lipid, Flip-Flop Intracellular Transport
   5beta-cholestane-3alpha,7alpha-diol [cytosol] <-> 5beta-cholestane-3alpha,7alpha-diol [endoplasmic reticulum]
   Evidence: PMID 12840657

2676. Lipid, Flip-Flop Intracellular Transport
   7alpha,12alpha-dihydroxycholest-4-en-3-one [mitochondria] <-> 7alpha,12alpha-dihydroxycholest-4-en-3-one [endoplasmic reticulum]
   Evidence: PMID 12840657

2677. MAR01592
   7alpha,12alpha-dihydroxycholest-4-en-3-one [endoplasmic reticulum] + ATP [endoplasmic reticulum] + H2O [endoplasmic reticulum] -> 7alpha,12alpha-dihydroxycholest-4-en-3-one [cytosol] + ADP [endoplasmic reticulum] + H+ [endoplasmic reticulum] + Pi [endoplasmic reticulum]
   Evidence: PMID 12543708

2678. MAR01593
   7alpha,12alpha-dihydroxycholest-4-en-3-one [cytosol] <-> 7alpha,12alpha-dihydroxycholest-4-en-3-one [endoplasmic reticulum]
   Evidence: PMID 12543708

2679. Transport of 7Alpha, 12Alpha-Dihydroxycholest-4-En-3-One, Active Transport
   7alpha,12alpha-dihydroxycholest-4-en-3-one [cytosol] + ATP [cytosol] + H2O [cytosol] -> ADP [cytosol] + H+ [cytosol] + Pi [cytosol] + 7alpha,12alpha-dihydroxycholest-4-en-3-one [extracellular]
   Genes: ABCC11 or ABCC3 or ABCB11
   Evidence: PMID 19498215

2680. Cholesterol Ester Transporter
   Cholesterol Ester [extracellular] <-> Cholesterol Ester [cytosol]
   Evidence: PMID 12840657

2681. 24 Trihydroxy Cholesterol Transport, EC 6.2.1.7
   cholest-5-ene-3beta,7alpha,24(S)-triol [endoplasmic reticulum] <-> cholest-5-ene-3beta,7alpha,24(S)-triol [cytosol]

2682. 24 Trihydroxy Cholesterol Transport, EC 6.2.1.7
   cholest-5-ene-3beta,7alpha,24(S)-triol [cytosol] <-> cholest-5-ene-3beta,7alpha,24(S)-triol [extracellular]

2683. 25 Trihydroxy Cholesterol Transport, EC 6.2.1.7
   cholest-5-ene-3beta,7alpha,25-triol [endoplasmic reticulum] <-> cholest-5-ene-3beta,7alpha,25-triol [cytosol]

2684. 25 Trihydroxy Cholesterol Transport, EC 6.2.1.7
   cholest-5-ene-3beta,7alpha,25-triol [cytosol] <-> cholest-5-ene-3beta,7alpha,25-triol [extracellular]

2685. 27 Trihydroxy Cholesterol Transport
   cholest-5-ene-3beta,7alpha,27-triol [endoplasmic reticulum] <-> cholest-5-ene-3beta,7alpha,27-triol [cytosol]

2686. 27 Trihydroxy Cholesterol Transport
   cholest-5-ene-3beta,7alpha,27-triol [cytosol] <-> cholest-5-ene-3beta,7alpha,27-triol [extracellular]

2687. Transport Reaction
   arachidonate [lysosome] -> arachidonate [endoplasmic reticulum]
   Evidence: PMID 11023036, 12739169, 12856180, 12883891, 1554704, 18021224, 4553030, 793184, 8725559, 8781017

2688. Transport Reaction
   palmitate [lysosome] -> palmitate [endoplasmic reticulum]
   Evidence: PMID 11023036, 12739169, 12856180, 12883891, 1554704, 18021224, 4553030, 793184, 8725559, 8781017

2689. Solute Carrier Family 27 (Fatty Acid Transporter), Member 5 Tcdb:4.C.1.1.5 Tcdb:4.C.1.1.8
   stearidonic acid [lysosome] -> stearidonic acid [endoplasmic reticulum]
   Genes: SLC27A5
   Evidence: PMID 11023036, 12739169, 12856180, 12883891, 1554704, 18021224, 4553030, 793184, 8725559, 8781017

2690. Vesicular Transport
   linoleate [lysosome] -> linoleate [endoplasmic reticulum]
   Evidence: PMID 11023036, 12739169, 12856180, 12883891, 1554704, 18021224, 4553030, 793184, 8725559, 8781017

2691. Postulated Transport Reaction
   lanosterol [endoplasmic reticulum] -> lanosterol [peroxisome]
   Evidence: PMID 11023036, 12739169, 12856180, 12883891, 1554704, 18021224, 4553030, 793184, 8725559, 8781017

2692. Postulated Transport Reaction
   choloyl-CoA [endoplasmic reticulum] <-> choloyl-CoA [cytosol]
   Evidence: PMID 10884298, 6469982

2693. MAR01656
   choloyl-CoA [cytosol] <-> choloyl-CoA [peroxisome]
   Evidence: PMID 10884298, 6469982

2694. MAR07758
   choloyl-CoA [cytosol] + H+ [inner mitochondria] -> choloyl-CoA [mitochondria] + H+ [mitochondria]
   Genes: DBI

2695. Postulated Transport Reaction
   25(R)DHCA-CoA [endoplasmic reticulum] + ATP [endoplasmic reticulum] + H2O [endoplasmic reticulum] -> 25(R)DHCA-CoA [peroxisome] + ADP [endoplasmic reticulum] + H+ [endoplasmic reticulum] + Pi [endoplasmic reticulum]
   Evidence: PMID 12543708, 17034878

2696. Postulated Transport Reaction
   25(R)THCA-CoA [endoplasmic reticulum] + ATP [endoplasmic reticulum] + H2O [endoplasmic reticulum] -> 25(R)THCA-CoA [peroxisome] + ADP [endoplasmic reticulum] + H+ [endoplasmic reticulum] + Pi [endoplasmic reticulum]
   Evidence: PMID 12543708, 17034878

2697. Vesicular Transport
   ATP [peroxisome] + H2O [peroxisome] + taurocholate [peroxisome] -> ADP [peroxisome] + H+ [peroxisome] + Pi [peroxisome] + taurocholate [extracellular]
   Evidence: PMID 12663868, 14716480, 15209530, 15297262, 1599411, 17416343, 9068608

2698. Postulated Transport Reaction
   3alpha,7alpha-dihydroxy-5beta-cholest-24-enoyl-CoA [mitochondria] <-> 3alpha,7alpha-dihydroxy-5beta-cholest-24-enoyl-CoA [cytosol]
   Evidence: PMID 10884298, 6469982

2699. Vesicular Transport
   ATP [peroxisome] + H2O [peroxisome] + taurochenodeoxycholate [peroxisome] -> ADP [peroxisome] + H+ [peroxisome] + Pi [peroxisome] + taurochenodeoxycholate [extracellular]
   Evidence: PMID 15297262, 17416343

2700. Vesicular Transport, EC 3.1.1.13
   gamma-linolenate [lysosome] -> gamma-linolenate [endoplasmic reticulum]
   Evidence: PMID 11023036, 12739169, 12856180, 12883891, 1554704, 18021224, 4553030, 793184, 8725559, 8781017

2701. Vesicular Transport, EC 3.1.1.13
   oleate [lysosome] -> oleate [endoplasmic reticulum]
   Evidence: PMID 11023036, 12739169, 12856180, 12883891, 1554704, 18021224, 4553030, 793184, 8725559, 8781017

2702. Vesicular Transport, EC 3.1.1.13
   palmitolate [lysosome] -> palmitolate [endoplasmic reticulum]
   Evidence: PMID 11023036, 12739169, 12856180, 12883891, 1554704, 18021224, 4553030, 793184, 8725559, 8781017

2703. Vesicular Transport
   linolenate [lysosome] -> linolenate [endoplasmic reticulum]
   Evidence: PMID 11023036, 12739169, 12856180, 12883891, 1554704, 18021224, 4553030, 793184, 8725559, 8781017

2704. Vesicular Transport
   dihomo-gamma-linolenate [lysosome] -> dihomo-gamma-linolenate [endoplasmic reticulum]
   Evidence: PMID 11023036, 12739169, 12856180, 12883891, 1554704, 18021224, 4553030, 793184, 8725559, 8781017

2705. Free Diffusion, EC 4.2.1.1
   formaldehyde [extracellular] <-> formaldehyde [cytosol]
   Evidence: PMID 10938543, 11493685, 12713833, 12747791, 14640555, 17259996, 17504134, 17826101, 7011879, 7672338

2706. MAR08532
   formaldehyde [cytosol] <-> formaldehyde [mitochondria]

2707. MAR03867
   formaldehyde [cytosol] <-> formaldehyde [peroxisome]

2708. MAR08531
   formaldehyde [cytosol] <-> formaldehyde [lysosome]

2709. Facilitated Diffusion, EC 4.2.1.1
   Pi [cytosol] -> Pi [extracellular]
   Evidence: PMID 10938543, 11493685, 12713833, 12747791, 14640555, 17259996, 17504134, 17826101, 7011879, 7672338

2710. Active Transport, EC 3.4.19.9
   thioredoxin [cytosol] -> thioredoxin [mitochondria]
   Evidence: PMID 12930836, 16288981, 911815

2711. Postulated Transport Reaction, EC 2.3.1.86
   palmitoleoyl-CoA [cytosol] <-> palmitoleoyl-CoA [mitochondria]

2712. ATP-Binding Cassette (ABC) Tcdb:3.A.1.211.1, EC 1.3.1.27
   ATP [cytosol] + H2O [cytosol] + Gm4-Pool [cytosol] -> ADP [cytosol] + H+ [cytosol] + Pi [cytosol] + Gm4-Pool [extracellular]
   Genes: ABCA1
   Evidence: PMID 16858612

2713. Utilized Transport
   gamma-linolenoyl-CoA [cytosol] <-> gamma-linolenoyl-CoA [endoplasmic reticulum]
   Evidence: PMID 10049700, 10574970, 11389679, 11557028, 11564694, 12824232, 12930836, 14574404, 16288981, 911815

2714. Utilized Transport
   dihomo-gamma-linolenoyl-CoA [cytosol] <-> dihomo-gamma-linolenoyl-CoA [endoplasmic reticulum]
   Evidence: PMID 10049700, 10574970, 11389679, 11557028, 11564694, 12824232, 12930836, 14574404, 16288981, 911815

2715. Phosphate Transport In/Out via Na+ Symporter
   1.5 Na+ [extracellular] + Pi [extracellular] <-> 1.5 Na+ [cytosol] + Pi [cytosol]
   Genes: SLC20A2 or SLC20A1
   Evidence: PMID 12759754

2716. Transport of Acetylcarnitine from Peroxisomes to Cytosol
   O-acetylcarnitine [peroxisome] <-> O-acetylcarnitine [cytosol]
   Genes: SLC25A20
   Evidence: PMID 10486279, 11257506

2717. O-Acetylcarnintine Transport into Mitochondria via Diffusion, EC 3.1.3.2
   O-acetylcarnitine [cytosol] <-> O-acetylcarnitine [mitochondria]
   Genes: SLC25A20
   Evidence: PMID 14598172, 977593

2718. Transport of O-Acetylcarnitine
   Na+ [cytosol] + O-acetylcarnitine [cytosol] <-> Na+ [extracellular] + O-acetylcarnitine [extracellular]
   Genes: SLC22A5

2719. Transport of Acetyl Carnitine
   O-acetylcarnitine [extracellular] <-> O-acetylcarnitine [cytosol]

2720. Transport of Dimethylnonanoylcarnitine from Peroxisomes to Cytosol
   4,8-dimethylnonanoylcarnitine [peroxisome] <-> 4,8-dimethylnonanoylcarnitine [cytosol]
   Genes: SLC25A20
   Evidence: PMID 11001805, 10486279, 11257506

2721. Transport of Phytanoylcoa from Cytosol to Peroxisomes.
   ATP [cytosol] + H2O [cytosol] + phytanoyl-CoA [cytosol] -> ADP [cytosol] + H+ [cytosol] + phytanoyl-CoA [peroxisome] + Pi [cytosol]
   Genes: ABCD3
   Evidence: PMID 11356164

2722. Transport of Stearidonylcoa into Peroxisomes.
   (6Z,9Z,12Z,15Z)-octadecatetraenoyl-CoA [cytosol] + ATP [cytosol] + H2O [cytosol] -> ADP [cytosol] + H+ [cytosol] + Pi [cytosol] + (6Z,9Z,12Z,15Z)-octadecatetraenoyl-CoA [peroxisome]
   Genes: ABCD1
   Evidence: PMID 17039367

2723. Transport of Alanylalanine by the Apical Pept1 Amino Acid Transporters
   H+ [extracellular] + D-alanyl-D-alanine [extracellular] -> H+ [cytosol] + D-alanyl-D-alanine [cytosol]
   Genes: SLC15A1
   Evidence: PMID 7858848, 14965252, 14977407, 10330047

2724. Transport of L-Carnosine by the Apical Pept1 Amino Acid Transporters
   H+ [extracellular] + carnosine [extracellular] -> carnosine [cytosol] + H+ [cytosol]
   Genes: SLC15A1
   Evidence: PMID 7858848, 14965252, 14977407, 10330047

2725. Transport of Carnosine
   carnosine [extracellular] <-> carnosine [cytosol]

2726. Transport of L-Carnosine by Hpt3 Or Hpt4 Peptide Transporter
   carnosine [lysosome] -> carnosine [cytosol]
   Genes: SLC15A4 or SLC15A3
   Evidence: PMID 16289537, 12905028, 17681807

2727. Transport of Glycyl-Glycine by the Apical Pept1 Amino Acid Transporters
   Glycyl-Glycine [extracellular] -> Glycyl-Glycine [cytosol]
   Genes: SLC15A1
   Evidence: PMID 7858848, 14965252, 14977407, 10330047

2728. Transport of Glycylphenylalanine by the Apical Pept1 Amino Acid Transporters
   H+ [extracellular] + Glycyl-Phenylalanine [extracellular] -> H+ [cytosol] + Glycyl-Phenylalanine [cytosol]
   Genes: SLC15A1
   Evidence: PMID 7858848, 14965252, 14977407, 10330047

2729. Transport of Glycylsarcosine by the Apical Pept1 Amino Acid Transporters
   H+ [extracellular] + Glycylsarcosine [extracellular] -> H+ [cytosol] + Glycylsarcosine [cytosol]
   Genes: SLC15A1
   Evidence: PMID 7858848, 14965252, 14977407, 10330047

2730. Transport of L-Histidine by Hpt3 Or Hpt4 Peptide Transporters
   H+ [lysosome] + histidine [lysosome] -> H+ [cytosol] + histidine [cytosol]
   Genes: SLC15A4 or SLC15A3
   Evidence: PMID 16289537, 12905028, 17681807

2731. Transport of 5-HPETE into the Enterocytes
   2 5(S)-HPETE [cytosol] <-> 2 5(S)-HPETE [endoplasmic reticulum]
   Genes: FABP1
   Evidence: PMID 9555061, 18511927, 9054409, 9082452, 19019918
   Note: https://doi.org/doi:10.7282/T3VX0GPX

2732. Transport of Leucylglycine by the Apical Pept1 Amino Acid Transporters
   H+ [extracellular] + Leucyl-Glycine [extracellular] -> H+ [cytosol] + Leucyl-Glycine [cytosol]
   Genes: SLC15A1
   Evidence: PMID 7858848, 14965252, 14977407, 10330047

2733. Efflux of Alpha-Tocopherol into the Lyphatics in Chylomicrons
   alpha-tocopherol [cytosol] + ATP [cytosol] + H2O [cytosol] -> ADP [cytosol] + alpha-tocopherol [extracellular] + H+ [cytosol] + Pi [cytosol]
   Genes: ABCA1
   Evidence: PMID 15213020, 17320165

2734. Transport of 3Aib_D into Mitochondria
   D-3-amino-isobutanoate [cytosol] <-> D-3-amino-isobutanoate [mitochondria]
   Note: no transporter could be identified, so diffusion is assumed.

2735. Diffusion of S-Adenosyl-L-Homocysteine
   SAH [mitochondria] <-> SAH [cytosol]
   Evidence: PMID 8283303

2736. Transport of Q10
   ubiquinone [extracellular] <-> ubiquinone [cytosol]

2737. Transport of dATP into Mitochondria
   dATP [cytosol] -> dATP [mitochondria]
   Evidence: PMID 16816105, 17403938

2738. Transport of dCTP into Mitochondria
   dCTP [cytosol] -> dCTP [mitochondria]
   Evidence: PMID 16816105, 17403938

2739. Transport of dGTP into Mitochondria
   dGTP [cytosol] -> dGTP [mitochondria]
   Evidence: PMID 16816105, 17403938

2740. Transport of Dihydroxyacetone Phosphate into Cytosol
   DHAP [mitochondria] -> DHAP [cytosol]

2741. MAR04393
   DHAP [cytosol] <-> DHAP [peroxisome]
   Evidence: PMID 17045662

2742. Transport of Dihydroxyacetone Phosphate
   DHAP [extracellular] <-> DHAP [cytosol]

2743. Transport of dTTP into Mitochondria
   dTTP [cytosol] -> dTTP [mitochondria]
   Evidence: PMID 16816105, 17403938

2744. Acid Phosphatase (FMN), Extracellular
   H2O + FMN -> Pi + riboflavin  (extracellular)
   Genes: ACP1 [LOC101903026] or ALPI [LOC100125266]

2745. MAR06505
   riboflavin [cytosol] <-> riboflavin [extracellular]

2746. MAR08730
   ATP [cytosol] + H2O [cytosol] + riboflavin [extracellular] -> ADP [cytosol] + H+ [cytosol] + Pi [cytosol] + riboflavin [cytosol]
   Genes: SLC52A3

2747. Secretion of Riboflavin
   ATP [cytosol] + H2O [cytosol] + riboflavin [cytosol] -> ADP [cytosol] + H+ [cytosol] + Pi [cytosol] + riboflavin [extracellular]
   Genes: SLC52A2
   Evidence: PMID 21854757, 20463145, 8504119
   Note: https://doi.org/10.1258/000456306775141713 chapter 12, page 291-292

2748. K Transport
   H+ [cytosol] + K+ [extracellular] <-> H+ [extracellular] + K+ [cytosol]

2749. Transport of NAD into Mitochondria
   NAD+ [cytosol] <-> NAD+ [mitochondria]

2750. (R)-Pantetheine Amidohydrolase
   H2O + pantetheine -> pantothenate + cysteamine  (extracellular)

2751. Cysteamine:Oxygen Oxidoreductase, Extracellular
   O2 + cysteamine -> H+ + hypotaurine  (extracellular)

2752. MAR04721
   Na+ [extracellular] + pantothenate [extracellular] -> Na+ [cytosol] + pantothenate [cytosol]
   Genes: SLC5A6
   Evidence: PMID 10334869, 12603856, 17024033, 9516450

2753. Release of Pantothenate
   pantothenate [cytosol] -> pantothenate [extracellular]
   Evidence: PMID 21749321

2754. MAR08930
   ATP [cytosol] + H2O [cytosol] + 2 Na+ [extracellular] + pantothenate [extracellular] -> ADP [cytosol] + H+ [cytosol] + 2 Na+ [cytosol] + pantothenate [cytosol] + Pi [cytosol]
   Genes: SLC5A6

2755. Transport of (R)-Pantothenate
   pantothenate [extracellular] <-> pantothenate [cytosol]

2756. MAR09607
   2 Na+ [extracellular] + pantothenate [extracellular] -> 2 Na+ [cytosol] + pantothenate [cytosol]
   Genes: SLC5A6

2757. Pantothenate Sodium Symporter Ii
   ATP [cytosol] + H2O [cytosol] + Na+ [extracellular] + pantothenate [extracellular] -> ADP [cytosol] + H+ [cytosol] + Na+ [cytosol] + pantothenate [cytosol] + Pi [cytosol]
   Genes: SLC5A6
   Evidence: PMID 10329687, 10334869, 12646417, 15561972, 9516450

2758. Diphopshate Transporter, Mitochondrial
   PPi [cytosol] <-> PPi [mitochondria]
   Note: added during gap-filling.

2759. Diffusion of Putriscine into the Endothelial Cells
   putrescine [extracellular] <-> putrescine [cytosol]
   Evidence: PMID 9505881, 11564949

2760. MAR04959
   putrescine [cytosol] <-> putrescine [mitochondria]
   Evidence: PMID 1526979

2761. Phosphopantetheine Adenylyltransferase, Extracellular
   ATP + H+ + phosphopantetheine <-> PPi + dephospho-CoA  (extracellular)

2762. Transport of Ubiquinol into Lymph
   ubiquinol [cytosol] <-> ubiquinol [extracellular]
   Evidence: PMID 17482886

2763. Secretion of Sulfocysteine into Extracellular Space
   S-Sulfo-L-Cysteine [cytosol] <-> S-Sulfo-L-Cysteine [extracellular]
   Evidence: PMID 2621485

2764. Transport of Ubiquinol into Cytosol
   ubiquinol [mitochondria] <-> ubiquinol [cytosol]

2765. Transport of Ubiquinone into Mitochondria
   ubiquinone [cytosol] <-> ubiquinone [mitochondria]

2766. Transport of 3- (4-Hydroxyphenyl)Pyruvate
   4-hydroxyphenylpyruvate [extracellular] <-> 4-hydroxyphenylpyruvate [cytosol]

2767. MAR06781
   4-hydroxyphenylpyruvate [cytosol] + H+ [cytosol] <-> 4-hydroxyphenylpyruvate [mitochondria] + H+ [mitochondria]

2768. Transport of 3-Methyl-2-Oxobutanoate
   3-methyl-2-oxobutyrate [extracellular] <-> 3-methyl-2-oxobutyrate [cytosol]

2769. MAR03746
   3-methyl-2-oxobutyrate [cytosol] <-> 3-methyl-2-oxobutyrate [mitochondria]

2770. 3-Methyl-2-Oxobutanoate Mitochondrial Transport via Proton Symport
   3-methyl-2-oxobutyrate [cytosol] + H+ [cytosol] -> 3-methyl-2-oxobutyrate [mitochondria] + H+ [mitochondria]
   Evidence: PMID 8428987

2771. Transport of 3-Methyl-2-Oxopentanoate
   2-oxo-3-methylvalerate [extracellular] <-> 2-oxo-3-methylvalerate [cytosol]

2772. MAR08093
   2-oxo-3-methylvalerate [cytosol] + H+ [cytosol] -> 2-oxo-3-methylvalerate [mitochondria] + H+ [mitochondria]

2773. Transport of 4-Methyl-2-Oxopentanoate
   4-methyl-2-oxopentanoate [extracellular] <-> 4-methyl-2-oxopentanoate [cytosol]

2774. MAR08099
   4-methyl-2-oxopentanoate [cytosol] + H+ [cytosol] -> 4-methyl-2-oxopentanoate [mitochondria] + H+ [mitochondria]

2775. Transport of 5-S-Methyl-5-Thioadenosine
   5-methylthioadenosine [extracellular] <-> 5-methylthioadenosine [cytosol]

2776. Transport of 5-Oxoprolinate
   2 Na+ [extracellular] + 5-oxoproline [extracellular] <-> 5-oxoproline [cytosol] + 2 Na+ [cytosol]

2777. Transport of S-Adenosyl-L-Homocysteine
   SAH [extracellular] <-> SAH [cytosol]

2778. Transport of 5-Amino-1- (5-Phospho-D-Ribosyl)Imidazole-4-Carboxamide, EC 1.1.1.44
   AICAR [extracellular] <-> AICAR [cytosol]

2779. Transport of Anthranilate
   anthranilate [extracellular] <-> anthranilate [cytosol]

2780. Transport of N-Carbamoyl-L-Aspartate
   N-carbamoyl-L-aspartate [extracellular] <-> N-carbamoyl-L-aspartate [cytosol]

2781. Transport of Glyceraldehyde
   Na+ [extracellular] + glyceraldehyde [extracellular] <-> glyceraldehyde [cytosol] + Na+ [cytosol]

2782. Transport of 3-Hydroxyanthranilate
   3-hydroxyanthranilate [extracellular] <-> 3-hydroxyanthranilate [cytosol]

2783. Transport of 2-Phospho-D-Glycerate
   2-phospho-D-glycerate [extracellular] <-> 2-phospho-D-glycerate [cytosol]

2784. Transport of Choline Phosphate
   phosphocholine [extracellular] <-> phosphocholine [cytosol]

2785. MAR08244
   phosphocholine [cytosol] <-> phosphocholine [lysosome]

2786. MAR08243
   phosphocholine [cytosol] <-> phosphocholine [Golgi apparatus]

2787. Choline Phosphate Intracellular Transport
   phosphocholine [cytosol] <-> phosphocholine [nucleus]

2788. Transport of Cystine
   L-cystathionine [extracellular] <-> L-cystathionine [cytosol]

2789. MAR03921
   L-cystathionine [cytosol] <-> L-cystathionine [mitochondria]

2790. Transport of dCMP
   dCMP [extracellular] <-> dCMP [cytosol]

2791. MAR08490
   dCMP [cytosol] <-> dCMP [lysosome]

2792. DCMPtm
   dCMP [mitochondria] <-> dCMP [cytosol]

2793. Transport of Dimethylglycine
   dimethylglycine [extracellular] <-> dimethylglycine [cytosol]

2794. MAR08438
   dimethylglycine [cytosol] <-> dimethylglycine [mitochondria]

2795. Transport of Fumarate
   fumarate [extracellular] <-> fumarate [cytosol]

2796. MAR03971
   fumarate [cytosol] + Pi [mitochondria] -> fumarate [mitochondria] + Pi [cytosol]
   Genes: SLC25A10

2797. Transport of Glycerophosphocholine
   sn-glycerol-3-PC [extracellular] <-> sn-glycerol-3-PC [cytosol]

2798. Transport of D-Glucuronate
   glucuronate [extracellular] <-> glucuronate [cytosol]

2799. MAR08887
   glucuronate [cytosol] + H+ [cytosol] <-> glucuronate [lysosome] + H+ [lysosome]
   Genes: SLC17A5

2800. MAR08886
   glucuronate [cytosol] -> glucuronate [endoplasmic reticulum]

2801. Transport of Xanthine
   xanthine [extracellular] <-> xanthine [cytosol]

2802. MAR04647
   xanthine [cytosol] <-> xanthine [peroxisome]

2803. Transport of XMP
   xanthosine-5-phosphate [extracellular] <-> xanthosine-5-phosphate [cytosol]

2804. Transport of Xanthosine
   xanthosine [extracellular] <-> xanthosine [cytosol]

2805. Transport of 3-Phospho-D-Glycerate
   3-phospho-D-glycerate [extracellular] <-> 3-phospho-D-glycerate [cytosol]

2806. MAR04367
   3-phospho-D-glycerate [cytosol] <-> 3-phospho-D-glycerate [mitochondria]
   Evidence: PMID 4358819

2807. Transport of UDP-Glucuronate
   UDP-glucuronate [extracellular] <-> UDP-glucuronate [cytosol]

2808. MAR07568, EC 2.4.1.212
   UDP-glucuronate [cytosol] + UDP-N-acetylglucosamine [cytosol] -> 2 H+ [cytosol] + hyaluronan biosynthesis, precursor 1 [extracellular] + 2 UDP [cytosol]
   Genes: HAS1 or HAS3 or HAS2

2809. MAR07569, EC 2.4.1.212
   hyaluronan biosynthesis, precursor 1 [extracellular] + UDP-glucuronate [cytosol] + UDP-N-acetylglucosamine [cytosol] -> 2 H+ [cytosol] + hyaluronate [extracellular] + 2 UDP [cytosol]
   Genes: HAS1 or HAS3 or HAS2

2810. MAR07570
   hyaluronate [extracellular] -> hyaluronate [lysosome]

2811. Transport of IMP
   IMP [extracellular] <-> IMP [cytosol]

2812. Transport of Glycerophosphoric Acid
   sn-glycerol-3-phosphate [extracellular] <-> sn-glycerol-3-phosphate [cytosol]

2813. MAR06389
   Pi [mitochondria] + sn-glycerol-3-phosphate [cytosol] -> Pi [cytosol] + sn-glycerol-3-phosphate [mitochondria]
   Genes: SLC37A1
   Evidence: PMID 12811562

2814. MAR08891
   sn-glycerol-3-phosphate [cytosol] -> sn-glycerol-3-phosphate [mitochondria]

2815. MAR05414
   sn-glycerol-3-phosphate [cytosol] <-> sn-glycerol-3-phosphate [peroxisome]
   Evidence: PMID 17045662

2816. Formation of Glycerol-3-Phosphate, EC 3.1.1.4
   Glycerol 2-Phosphate <-> sn-glycerol-3-phosphate  (cytosol)
   Evidence: PMID 182119, 3829393

2817. Transport of Nicotinate D-Ribonucleotide
   nicotinate ribonucleotide [extracellular] <-> nicotinate ribonucleotide [cytosol]

2818. MAR04275
   nicotinate ribonucleotide [cytosol] <-> nicotinate ribonucleotide [nucleus]

2819. Transport of Orotidylic Acid
   orotidine-5-phosphate [extracellular] <-> orotidine-5-phosphate [cytosol]

2820. Heme Transport by ABCg2
   ATP [cytosol] + H2O [cytosol] + heme [cytosol] -> ADP [cytosol] + H+ [cytosol] + heme [extracellular] + Pi [cytosol]
   Genes: ABCG2

2821. Transport of L-Arginosuccinic Acid
   argininosuccinate [cytosol] -> argininosuccinate [extracellular]

2822. Transport of O-Propanoylcarnitine
   Na+ [cytosol] + O-propanoylcarnitine [cytosol] -> Na+ [extracellular] + O-propanoylcarnitine [extracellular]
   Genes: SLC22A5

2823. Transport of O-Propanoylcarnitine, Sodium Symport
   O-propanoylcarnitine [cytosol] <-> O-propanoylcarnitine [extracellular]

2824. Transport of Azelaic Acid (C08261, Azelate), Extracellular
   azelaic acid [cytosol] <-> azelaic acid [extracellular]

2825. Secretion of 3-Methyl-Thio-Propionate, EC 3.1.1.3
   3-Methyl-Thio-Propionate [cytosol] -> 3-Methyl-Thio-Propionate [extracellular]
   Evidence: PMID 3899101, 3085650, 1770796, 3689352

2826. Transport of Elaidic Carnitine, Sodium Symport, EC 3.1.1.4
   (9E)-octadecenoylcarnitine [cytosol] + Na+ [cytosol] <-> Na+ [extracellular] + (9E)-octadecenoylcarnitine [extracellular]

2827. Transport of Elaidic Carnitine by Diffusion
   (9E)-octadecenoylcarnitine [cytosol] <-> (9E)-octadecenoylcarnitine [extracellular]

2828. Transport of Phenyl Lactate, EC 3.1.1.4
   H+ [cytosol] + Phenyllactate [cytosol] <-> H+ [extracellular] + Phenyllactate [extracellular]

2829. Transport of 21-Hydroxypregnenolone, Active Transport, EC 3.1.1.4
   21-hydroxypregnenolone [cytosol] + ATP [cytosol] + H2O [cytosol] -> ADP [cytosol] + H+ [cytosol] + Pi [cytosol] + 21-hydroxypregnenolone [extracellular]

2830. Transport of 21-Hydroxypregnenolone, Diffusion, EC 3.1.1.4
   21-hydroxypregnenolone [cytosol] <-> 21-hydroxypregnenolone [extracellular]

2831. Transport of 3- (4-Hydroxyphenyl)Lactate, EC 3.1.1.4
   4-hydroxyphenyllactate [cytosol] + H+ [cytosol] <-> H+ [extracellular] + 4-hydroxyphenyllactate [extracellular]

2832. Transport of 3- (3-Hydroxy-Phenyl)Propionate Hydroxy Derivative Glucuronide into Urine, EC 3.1.1.4
   3-(3-Hydroxy-Phenyl)Propionate Hydroxy Derivative Glucuronide [cytosol] <-> 3-(3-Hydroxy-Phenyl)Propionate Hydroxy Derivative Glucuronide [extracellular]
   Evidence: PMID 11375750

2833. Transpot of 3-Hydroxypropionate, EC 3.1.1.4
   hydracrylate [cytosol] <-> hydracrylate [extracellular]

2834. Transport of 3-Methoxytyramine, Diffusion, EC 3.1.1.4
   3-methoxytyramine [cytosol] <-> 3-methoxytyramine [extracellular]

2835. Transport of 3-Ureidoisobutyrate, Diffusion, EC 3.1.1.4
   3-ureidoisobutyrate [cytosol] <-> 3-ureidoisobutyrate [extracellular]

2836. Diffusion of 4-Acetamidobutanoate, EC 3.1.1.4
   4-acetamidobutanoate [extracellular] <-> 4-acetamidobutanoate [cytosol]

2837. Transport of 4- (Trimethylammonio)Butanoate, Sodium Symport, EC 3.1.1.4
   gamma-butyrobetaine [cytosol] + Na+ [cytosol] <-> Na+ [extracellular] + gamma-butyrobetaine [extracellular]

2838. Transport of 4- (Trimethylammonio)Butanoate, Proton Symport, EC 3.1.1.4
   gamma-butyrobetaine [cytosol] + H+ [cytosol] <-> H+ [extracellular] + gamma-butyrobetaine [extracellular]

2839. Transport of 5, 6-Dihydrouracil, Sodium Symport, EC 3.1.1.4
   5,6-Dihydrouracil [cytosol] + Na+ [cytosol] <-> Na+ [extracellular] + 5,6-Dihydrouracil [extracellular]

2840. Transport of 5, 6-Dihydrouracil, Diffusion, EC 3.1.1.4
   5,6-Dihydrouracil [cytosol] <-> 5,6-Dihydrouracil [extracellular]

2841. Transport of 5(S)-HPETE, Active Transport, EC 3.1.1.4
   5(S)-HPETE [cytosol] + ATP [cytosol] + H2O [cytosol] -> ADP [cytosol] + H+ [cytosol] + Pi [cytosol] + 5(S)-HPETE [extracellular]
   Evidence: PMID 9831619, 5555776, 23104810

2842. Transport of 5(S)-HPETE, Diffusion, EC 3.1.1.4
   5(S)-HPETE [cytosol] <-> 5(S)-HPETE [extracellular]

2843. D-Arabitol Transport via Diffusion, EC 3.1.1.4
   D-Arabitol [extracellular] <-> D-Arabitol [cytosol]

2844. D-Arabitol Transport in via Proton Symporter, EC 3.1.1.4
   H+ [extracellular] + D-Arabitol [extracellular] <-> H+ [cytosol] + D-Arabitol [cytosol]

2845. Transport of N-Acetyl-L-Glutamate, Diffusion, EC 3.1.1.4
   N-acetyl-L-glutamate [cytosol] <-> N-acetyl-L-glutamate [extracellular]

2846. Intra-Cellular Transport of Acetyl-Glycine, EC 3.1.1.4
   Acetyl-Glycine [mitochondria] <-> Acetyl-Glycine [cytosol]
   Evidence: PMID 24816252

2847. Extracellular Transport of Acetyl-Glycine, EC 3.1.1.4
   Acetyl-Glycine [cytosol] <-> Acetyl-Glycine [extracellular]
   Evidence: PMID 24816252

2848. Intracellular Transport of Acetyl-Lysine, EC 3.1.1.4
   Acetyl-L-Lysine [mitochondria] <-> Acetyl-L-Lysine [cytosol]

2849. Transport of Acetyl-Lysine, Extracellular, EC 3.1.1.4
   Acetyl-L-Lysine [cytosol] <-> Acetyl-L-Lysine [extracellular]

2850. Diffusion of N(2)-Acetyl-L-Ornithine, EC 3.1.1.4
   N-acetylornithine [cytosol] <-> N-acetylornithine [extracellular]

2851. Intra-Cellular Transport of Acetyl-Threonine, EC 3.1.1.4
   Acetyl-Threonine [mitochondria] <-> Acetyl-Threonine [cytosol]
   Evidence: PMID 24816252

2852. Extracellular Transport of Acetyl-Threonine, EC 3.1.1.4
   Acetyl-Threonine [cytosol] <-> Acetyl-Threonine [extracellular]
   Evidence: PMID 24816252

2853. Transport of Adipic Acid, Diffusion, EC 3.1.1.4
   Adipic Acid [cytosol] <-> Adipic Acid [extracellular]
   Evidence: PMID 20086080, 16829065, 19801636, 10446294

2854. Secretion of 2-Hydroxyadipic Acid, EC 3.1.1.4
   2-Hydroxyadipic Acid [cytosol] <-> 2-Hydroxyadipic Acid [extracellular]

2855. Transport of Allantoin, EC 3.1.1.4
   allantoin [cytosol] <-> allantoin [extracellular]

2856. Transport of S-Adenosyl-L-Methionine, Paracellular Transport, EC 3.1.1.4
   SAM [cytosol] <-> SAM [extracellular]
   Evidence: PMID 15901349

2857. Secretion of 19-Hydroxyandrost-4-Ene-3, 17-Dione, EC 3.1.2.2
   19-Hydroxyandrost-4-Ene-3,17-Dione [cytosol] <-> 19-Hydroxyandrost-4-Ene-3,17-Dione [extracellular]

2858. Transport of Biliverdin, EC 3.1.2.2
   biliverdin [cytosol] + Na+ [cytosol] <-> Na+ [extracellular] + biliverdin [extracellular]

2859. (S)-2-Aminobutanoate, EC 3.1.2.2
   (S)-2-aminobutanoate [cytosol] <-> (S)-2-aminobutanoate [extracellular]

2860. Transport of N-Acetylmethionine, Extracellular, EC 3.1.4.2
   Na+ [cytosol] + N-acetylmethionine [cytosol] <-> Na+ [extracellular] + N-acetylmethionine [extracellular]
   Genes: SLC13A3
   Evidence: PMID 15337171, 21554324

2861. Transport of N-Acetylmethionine, Intracellular, EC 3.5.1.17
   N-acetylmethionine [cytosol] <-> N-acetylmethionine [mitochondria]
   Evidence: PMID 15337171, 21554324

2862. Transport of Lithocholate, Intracellular
   lithocholate [endoplasmic reticulum] <-> lithocholate [cytosol]

2863. Transport of Lithocholate, Active Transport, EC 6.3.2.11
   ATP [cytosol] + H2O [cytosol] + lithocholate [cytosol] -> ADP [cytosol] + H+ [cytosol] + lithocholate [extracellular] + Pi [cytosol]
   Genes: ABCC11 or ABCC3 or ABCB11
   Evidence: PMID 19498215

2864. Transport of Lithocholate, Sodium Symport
   lithocholate [cytosol] + Na+ [cytosol] <-> lithocholate [extracellular] + Na+ [extracellular]
   Genes: SLC10A1
   Evidence: PMID 19498215

2865. Transport of Lithocholate, Intracellular
   lithocholate [peroxisome] <-> lithocholate [cytosol]

2866. Transport of Deoxycholate
   3alpha,12alpha-dihydroxy-5beta-cholanate [cytosol] + ATP [cytosol] + H2O [cytosol] -> ADP [cytosol] + H+ [cytosol] + Pi [cytosol] + 3alpha,12alpha-dihydroxy-5beta-cholanate [extracellular]
   Genes: ABCC11 or ABCC3 or ABCB11

2867. Transport of 13(S)-HPODE, Active
   13(S)-HPODE [cytosol] + ATP [cytosol] + H2O [cytosol] -> ADP [cytosol] + H+ [cytosol] + Pi [cytosol] + 13(S)-HPODE [extracellular]
   Evidence: PMID 9831619, 5555776, 23104810

2868. Transport of 13(S)-HPODE, Diffusion
   13(S)-HPODE [cytosol] <-> 13(S)-HPODE [extracellular]

2869. Transport of 5(S)-HETE, Active Transport
   5(S)-HETE [cytosol] + ATP [cytosol] + H2O [cytosol] -> ADP [cytosol] + H+ [cytosol] + Pi [cytosol] + 5(S)-HETE [extracellular]
   Evidence: PMID 9831619, 5555776, 23104810

2870. Transport of 5(S)-HETE, Diffusion
   5(S)-HETE [cytosol] <-> 5(S)-HETE [extracellular]

2871. Transport of Taurodeoxycholate
   ATP [cytosol] + H2O [cytosol] + taurodeoxycholate [cytosol] -> ADP [cytosol] + H+ [cytosol] + Pi [cytosol] + taurodeoxycholate [extracellular]
   Genes: ABCC11 or ABCC3 or ABCB11

2872. Transport of Prostaglandin A2, Intracellular
   prostaglandin A2 [mitochondria] <-> prostaglandin A2 [cytosol]

2873. Transport of Prostaglandin A2, Intracellular
   prostaglandin A2 [endoplasmic reticulum] <-> prostaglandin A2 [cytosol]

2874. Transport of Lipoxin A4, Proton Symport
   H+ [cytosol] + lipoxin A4 [cytosol] <-> H+ [extracellular] + lipoxin A4 [extracellular]
   Evidence: PMID 7810593

2875. Transport of Lipoxin B4, Proton Symport
   H+ [cytosol] + lipoxin B4 [cytosol] <-> H+ [extracellular] + lipoxin B4 [extracellular]
   Evidence: PMID 7810593

2876. Transport of Anandamide, Diffusion
   anandamide [cytosol] <-> anandamide [extracellular]
   Evidence: PMID 15979096, 15930521

2877. Transport of 5, 6-EET, Active Transport
   5,6-EET [cytosol] + ATP [cytosol] + H2O [cytosol] -> ADP [cytosol] + H+ [cytosol] + Pi [cytosol] + 5,6-EET [extracellular]
   Evidence: PMID 9831619, 5555776, 23104810

2878. Transport of 5, 6-EET, Diffusion
   5,6-EET [cytosol] <-> 5,6-EET [extracellular]

2879. Transport of 8, 9-EET, Diffusion
   8,9-EET [cytosol] <-> 8,9-EET [extracellular]

2880. Transport of 8, 9-EET, Active Transport
   8,9-EET [cytosol] + ATP [cytosol] + H2O [cytosol] -> ADP [cytosol] + H+ [cytosol] + Pi [cytosol] + 8,9-EET [extracellular]
   Evidence: PMID 9831619, 5555776, 23104810

2881. Transport of 9 (10)-Epome, Active Transport
   9(10)-EpOME [cytosol] + ATP [cytosol] + H2O [cytosol] -> ADP [cytosol] + H+ [cytosol] + Pi [cytosol] + 9(10)-EpOME [extracellular]
   Evidence: PMID 9831619, 5555776, 23104810

2882. Transport of 9 (10)-Epome, Diffusion
   9(10)-EpOME [cytosol] <-> 9(10)-EpOME [extracellular]

2883. Transport of 12 (13)-Epome, FATP
   12(13)-EpOME [cytosol] + ATP [cytosol] + H2O [cytosol] -> ADP [cytosol] + H+ [cytosol] + Pi [cytosol] + 12(13)-EpOME [extracellular]
   Evidence: PMID 9831619, 5555776, 23104810

2884. Transport of 12 (13)-Epome, Diffusion
   12(13)-EpOME [cytosol] <-> 12(13)-EpOME [extracellular]

2885. Transport of 6-Oxo-Prostaglandin F1Alpha, Intracellular
   6-oxo-prostaglandin F1alpha [endoplasmic reticulum] <-> 6-oxo-prostaglandin F1alpha [cytosol]

2886. Transport of 5Beta-Cholestane-3Alpha, 7Alpha, 12Alpha, 24S, 25-Pentol, Active Transport
   ATP [cytosol] + H2O [cytosol] + 5beta-cholestane-3alpha,7alpha,12alpha,24s,25-pentol [cytosol] -> ADP [cytosol] + H+ [cytosol] + Pi [cytosol] + 5beta-cholestane-3alpha,7alpha,12alpha,24s,25-pentol [extracellular]
   Genes: ABCC11 or ABCC3 or ABCB11

2887. Active Transport of 8-Dehydrocholesterol
   ATP [cytosol] + H2O [cytosol] + 8-Dehydrocholesterol [cytosol] -> ADP [cytosol] + H+ [cytosol] + Pi [cytosol] + 8-Dehydrocholesterol [extracellular]

2888. Transport of 8-Dehydrocholesterol, Diffusion
   8-Dehydrocholesterol [cytosol] <-> 8-Dehydrocholesterol [extracellular]

2889. Transport of Acetyl-Alanine
   N-acetyl-L-alanine [cytosol] <-> N-acetyl-L-alanine [extracellular]

2890. Transport of N-Acetyl-L-Asparagine
   N-acetyl-L-asparagine [cytosol] <-> N-acetyl-L-asparagine [extracellular]

2891. Transport for Beta-Hydroxy-Beta-Methylbutyrate
   beta-hydroxy-beta-methylbutyrate [cytosol] <-> beta-hydroxy-beta-methylbutyrate [extracellular]

2892. Transport of 6-Trans-Leukotriene B4, Active Transport
   6-trans-LTB4 [cytosol] + ATP [cytosol] + H2O [cytosol] -> ADP [cytosol] + H+ [cytosol] + Pi [cytosol] + 6-trans-LTB4 [extracellular]
   Evidence: PMID 7966417

2893. Transport of (8Z, 11Z, 14Z)-Eicosatrienoic Acid, Active Transport
   ATP [cytosol] + H2O [cytosol] + (8Z,11Z,14Z)-Eicosatrienoic Acid [cytosol] -> ADP [cytosol] + H+ [cytosol] + Pi [cytosol] + (8Z,11Z,14Z)-Eicosatrienoic Acid [extracellular]
   Evidence: PMID 24653705, 9831619, 5555776, 23104810

2894. Transport of Cis, Cis-11, 14-Eicosadienoyl Coenzyme A, Active Transport
   ATP [cytosol] + H2O [cytosol] + Cis,Cis-11,14-Eicosadienoic Acid [cytosol] -> ADP [cytosol] + H+ [cytosol] + Pi [cytosol] + Cis,Cis-11,14-Eicosadienoic Acid [extracellular]
   Evidence: PMID 24653705, 9831619, 5555776, 23104810

2895. Transport of Cis, Cis-11, 14-Eicosadienoyl Coenzyme A, Diffusion
   Cis,Cis-11,14-Eicosadienoic Acid [cytosol] <-> Cis,Cis-11,14-Eicosadienoic Acid [extracellular]